Biosynthesis of secondary metabolites - Pseudoduganella umbonata (part 3 of 3)
KEGG pathway mum01110
Organism: Pseudoduganella umbonata (Prokaryotes > Bacteria > Betaproteobacteria > Pseudoduganella)
The steps and any description are KEGG's general ones. This genome's genes are matched to them by orthology.

## Further reactions
- Phosphatidylcholine <=> 1,2-Diacyl-sn-glycerol. Phosphatidylcholine + H2O <=> 1,2-Diacyl-sn-glycerol + Choline phosphate (R01312, EC 3.1.4.3). Catalysed by phospholipase C: FCL38_01415.
- 1,2-Diacyl-sn-glycerol <=> Phosphatidate. ATP + 1,2-Diacyl-sn-glycerol <=> ADP + Phosphatidate (R02240, EC 2.7.1.107). Catalysed by diacylglycerol kinase (ATP): FCL38_14540.
- Phosphatidylcholine <=> (9Z,12Z,15Z)-Octadecatrienoic acid. Phosphatidylcholine + H2O <=> 1-Acyl-sn-glycero-3-phosphocholine + (9Z,12Z,15Z)-Octadecatrienoic acid (R07859, EC 3.1.1.4). Catalysed by phospholipase A1/A2: FCL38_04855.
- Phosphatidylcholine <=> (9Z,12Z,15Z)-Octadecatrienoic acid. Phosphatidylcholine + H2O <=> 2-Acyl-sn-glycero-3-phosphocholine + (9Z,12Z,15Z)-Octadecatrienoic acid (R07860, EC 3.1.1.32). Catalysed by phospholipase A1/A2: FCL38_04855.
- Phosphatidylethanolamine <=> 1,2-Diacyl-sn-glycerol. Phosphatidylethanolamine + H2O <=> 1,2-Diacyl-sn-glycerol + Ethanolamine phosphate (R02052, EC 3.1.4.3). Catalysed by phospholipase C: FCL38_01415.
- ADP <=> ATP. ATP + NDP <=> ADP + Nucleoside triphosphate (R00331, EC 2.7.4.6). Catalysed by nucleoside-diphosphate kinase: FCL38_12590.
- L-Glutamate 5-semialdehyde <=> L-Glutamyl 5-phosphate. L-Glutamate 5-semialdehyde + Orthophosphate + NADP+ <=> L-Glutamyl 5-phosphate + NADPH + H+ (R03313, EC 1.2.1.41). Catalysed by glutamate-5-semialdehyde dehydrogenase: FCL38_18030.
- N-Acetyl-L-glutamate 5-semialdehyde <=> N-Acetyl-L-glutamate 5-phosphate. N-Acetyl-L-glutamate 5-semialdehyde + Orthophosphate + NADP+ <=> N-Acetyl-L-glutamate 5-phosphate + NADPH + H+ (R03443, EC 1.2.1.38). Catalysed by N-acetyl-gamma-glutamyl-phosphate reductase: FCL38_24965.
- S-Adenosylmethioninamine + Putrescine <=> Spermidine. S-Adenosylmethioninamine + Putrescine <=> 5'-Methylthioadenosine + Spermidine (R01920, EC 2.5.1.16). Catalysed by spermidine synthase: FCL38_21085, FCL38_30970.
- sn-Glycerol 3-phosphate <=> Glycerone phosphate. sn-Glycerol 3-phosphate + NAD+ <=> Glycerone phosphate + NADH + H+ (R00842, EC 1.1.1.94). Catalysed by glycerol-3-phosphate dehydrogenase (NAD(P)+): FCL38_22070.
- sn-Glycerol 3-phosphate <=> Glycerone phosphate. sn-Glycerol 3-phosphate + NADP+ <=> Glycerone phosphate + NADPH + H+ (R00844, EC 1.1.1.94). Catalysed by glycerol-3-phosphate dehydrogenase (NAD(P)+): FCL38_22070.
- sn-Glycerol 3-phosphate <=> Glycerone phosphate. sn-Glycerol 3-phosphate + FAD <=> Glycerone phosphate + FADH2 (R00848, EC 1.1.5.3). Catalysed by glycerol-3-phosphate dehydrogenase: FCL38_04480.
- sn-Glycerol 3-phosphate <=> 1-Acyl-sn-glycerol 3-phosphate. Acyl phosphate + sn-Glycerol 3-phosphate <=> 1-Acyl-sn-glycerol 3-phosphate + Orthophosphate (R12241, EC 2.3.1.275). Catalysed by acyl phosphate:glycerol-3-phosphate acyltransferase: plsY (FCL38_15870).
- D-Ribulose 5-phosphate <=> D-Xylulose 5-phosphate (R01529, EC 5.1.3.1). Catalysed by ribulose-phosphate 3-epimerase: FCL38_24290.
- 2-Polyprenyl-6-methoxyphenol <=> 2-Polyprenyl-6-methoxy-1,4-benzoquinone. 2-Polyprenyl-6-methoxyphenol + Oxygen <=> 2-Polyprenyl-6-methoxy-1,4-benzoquinone + H2O (R08773, EC 1.14.13.-). Catalysed by 2-octaprenyl-6-methoxyphenol hydroxylase: FCL38_18170.
- 2-Polyprenyl-6-methoxy-1,4-benzoquinone <=> 2-Polyprenyl-3-methyl-6-methoxy-1,4-benzoquinone. 2-Polyprenyl-6-methoxy-1,4-benzoquinone + S-Adenosyl-L-methionine <=> 2-Polyprenyl-3-methyl-6-methoxy-1,4-benzoquinone + S-Adenosyl-L-homocysteine (R08774). Catalysed by demethylmenaquinone methyltransferase / 2-methoxy-6-polyprenyl-1,4-benzoquinol methylase: ubiE.
- 2-Polyprenyl-3-methyl-6-methoxy-1,4-benzoquinone <=> 2-Polyprenyl-3-methyl-5-hydroxy-6-methoxy-1,4-benzoquinone. 2-Polyprenyl-3-methyl-6-methoxy-1,4-benzoquinone + Reduced acceptor + Oxygen <=> 2-Polyprenyl-3-methyl-5-hydroxy-6-methoxy-1,4-benzoquinone + Acceptor + H2O (R08775, EC 1.14.13.-). Catalysed by 3-demethoxyubiquinol 3-hydroxylase: coq7.
- D-Fructose 6-phosphate <=> D-Fructose 1,6-bisphosphate. ATP + D-Fructose 6-phosphate <=> ADP + D-Fructose 1,6-bisphosphate (R00756, EC 2.7.1.11). Catalysed by ATP-dependent phosphofructokinase / diphosphate-dependent phosphofructokinase: FCL38_17605.
- D-Fructose 1,6-bisphosphate <=> Glycerone phosphate + D-Glyceraldehyde 3-phosphate (R01068, EC 4.1.2.13). Catalysed by fructose-bisphosphate aldolase, class II: FCL38_17485.
- D-Glyceraldehyde 3-phosphate <=> Glycerone phosphate (R01015, EC 5.3.1.1). Catalysed by triosephosphate isomerase (TIM): FCL38_12145.
- D-Glyceraldehyde 3-phosphate <=> 3-Phospho-D-glyceroyl phosphate. D-Glyceraldehyde 3-phosphate + Orthophosphate + NAD+ <=> 3-Phospho-D-glyceroyl phosphate + NADH + H+ (R01061, EC 1.2.1.12). Catalysed by glyceraldehyde 3-phosphate dehydrogenase (phosphorylating): gap (FCL38_26385).
- D-Glyceraldehyde 3-phosphate + D-Fructose 6-phosphate <=> D-Erythrose 4-phosphate + D-Xylulose 5-phosphate. D-Fructose 6-phosphate + D-Glyceraldehyde 3-phosphate <=> D-Erythrose 4-phosphate + D-Xylulose 5-phosphate (R01067, EC 2.2.1.1). Catalysed by transketolase: FCL38_07400, FCL38_07405, tkt (FCL38_26380).
- D-Glyceraldehyde 3-phosphate + Sedoheptulose 7-phosphate <=> D-Xylulose 5-phosphate + D-Ribose 5-phosphate. Sedoheptulose 7-phosphate + D-Glyceraldehyde 3-phosphate <=> D-Ribose 5-phosphate + D-Xylulose 5-phosphate (R01641, EC 2.2.1.1). Catalysed by transketolase: FCL38_07400, FCL38_07405, tkt.
- D-Ribose 5-phosphate <=> 5-Phospho-alpha-D-ribose 1-diphosphate. ATP + D-Ribose 5-phosphate <=> AMP + 5-Phospho-alpha-D-ribose 1-diphosphate (R01049, EC 2.7.6.1). Catalysed by ribose-phosphate pyrophosphokinase: FCL38_09935, FCL38_22945.
- D-Ribose 5-phosphate <=> D-Ribulose 5-phosphate (R01056, EC 5.3.1.6). Catalysed by ribose 5-phosphate isomerase A: rpiA (FCL38_13770).
- D-Glyceraldehyde 3-phosphate + Sedoheptulose 7-phosphate <=> D-Erythrose 4-phosphate + D-Fructose 6-phosphate. Sedoheptulose 7-phosphate + D-Glyceraldehyde 3-phosphate <=> D-Erythrose 4-phosphate + D-Fructose 6-phosphate (R08575, EC 2.2.1.2). Catalysed by transaldolase: tal (FCL38_13905).
- D-Fructose 6-phosphate <=> D-Fructose 1,6-bisphosphate. D-Fructose 1,6-bisphosphate + H2O <=> D-Fructose 6-phosphate + Orthophosphate (R00762, EC 3.1.3.11). Catalysed by fructose-1,6-bisphosphatase I: FCL38_15385.
- D-Fructose 6-phosphate <=> D-Fructose 1,6-bisphosphate. Diphosphate + D-Fructose 6-phosphate <=> Orthophosphate + D-Fructose 1,6-bisphosphate (R00764, EC 2.7.1.90). Catalysed by ATP-dependent phosphofructokinase / diphosphate-dependent phosphofructokinase: FCL38_17605.
- L-2-Aminoadipate <=> 2-Oxoadipate. L-2-Aminoadipate + 2-Oxoglutarate <=> 2-Oxoadipate + L-Glutamate (R01939, EC 2.6.1.39). Catalysed by 2-aminoadipate transaminase: FCL38_11630.
- 2-Oxoadipate <=> Glutaryl-CoA. 2-Oxoadipate + CoA + NAD+ <=> Glutaryl-CoA + CO2 + NADH + H+ (R01933, EC 1.2.1.-). Catalysed by dihydrolipoyl dehydrogenase: lpdA, FCL38_19690; 2-oxoglutarate dehydrogenase E2 component (dihydrolipoamide succinyltransferase): odhB.
- Glutaryl-CoA <=> Crotonoyl-CoA. Glutaryl-CoA + Electron-transferring flavoprotein <=> Crotonoyl-CoA + Reduced electron-transferring flavoprotein + CO2 (R02488, EC 1.3.8.6). Catalysed by glutaryl-CoA dehydrogenase: FCL38_07265.
- Deacetylcephalosporin C <=> Cephalosporin C. Cephalosporin C + H2O <=> Deacetylcephalosporin C + Acetate (R03062, EC 3.1.1.41). Catalysed by cephalosporin-C deacetylase: FCL38_05170.
- Indole <=> L-Tryptophan. L-Serine + Indole <=> L-Tryptophan + H2O (R00674, EC 4.2.1.20). Catalysed by tryptophan synthase alpha chain: FCL38_13285; tryptophan synthase beta chain: trpB.
- S-Adenosyl-L-methionine <=> S-Adenosylmethioninamine. S-Adenosyl-L-methionine + H+ <=> S-Adenosylmethioninamine + CO2 (R00178, EC 4.1.1.50). Catalysed by S-adenosylmethionine decarboxylase: speD (FCL38_21065).
- Shikimate <=> 3-Dehydroshikimate. Shikimate + PQQ <=> 3-Dehydroshikimate + PQQH2 (R02415, EC 1.1.5.8). Catalysed by quinate dehydrogenase (quinone): FCL38_08080.
- Urea <=> Urea-1-carboxylate. ATP + Urea + HCO3- <=> ADP + Orthophosphate + Urea-1-carboxylate (R00774, EC 6.3.4.6). Catalysed by urea/guanidine carboxylase: uca (FCL38_08390).
- Urea-1-carboxylate <=> CO2. Urea-1-carboxylate + H2O <=> 2 CO2 + 2 Ammonia (R00005, EC 3.5.1.54). Catalysed by allophanate hydrolase: atzF (FCL38_08380).
- L-Arginine <=> Agmatine. L-Arginine <=> Agmatine + CO2 (R00566, EC 4.1.1.19). Catalysed by arginine decarboxylase: FCL38_06085.
- Prephenate <=> 3-(4-Hydroxyphenyl)pyruvate. Prephenate + NAD+ <=> 3-(4-Hydroxyphenyl)pyruvate + CO2 + NADH + H+ (R01728, EC 1.3.1.12). Catalysed by prephenate dehydrogenase: FCL38_27680.
- Isocitrate <=> Oxalosuccinate. Isocitrate + NADP+ <=> Oxalosuccinate + NADPH + H+ (R01899, EC 1.1.1.42). Catalysed by isocitrate dehydrogenase: FCL38_20770, FCL38_28360.
- Oxalosuccinate <=> 2-Oxoglutarate. Oxalosuccinate <=> 2-Oxoglutarate + CO2 (R00268, EC 1.1.1.42). Catalysed by isocitrate dehydrogenase: FCL38_20770, FCL38_28360.
- (S)-Malate <=> Oxaloacetate. (S)-Malate + Quinone <=> Oxaloacetate + Hydroquinone (R00361, EC 1.1.5.4). Catalysed by malate dehydrogenase (quinone): mqo (FCL38_31105).
- (S)-Malate <=> Fumarate. (S)-Malate <=> Fumarate + H2O (R01082, EC 4.2.1.2). Catalysed by fumarate hydratase, class I: FCL38_26715; fumarate hydratase, class II: fumC (FCL38_27505).
- D-Glucose 1-phosphate <=> alpha-D-Glucose 6-phosphate (R00959, EC 5.4.2.2). Catalysed by phosphoglucomutase: FCL38_14975; phosphomannomutase / phosphoglucomutase: FCL38_16195.
- alpha-D-Glucose 6-phosphate <=> beta-D-Glucose 6-phosphate (R02739, EC 5.1.3.15, 5.3.1.9). Catalysed by glucose-6-phosphate 1-epimerase: FCL38_15960; glucose-6-phosphate isomerase: FCL38_13865.
- beta-D-Glucose 6-phosphate <=> D-Glucono-1,5-lactone 6-phosphate. beta-D-Glucose 6-phosphate + NADP+ <=> D-Glucono-1,5-lactone 6-phosphate + NADPH + H+ (R02736, EC 1.1.1.363, 1.1.1.49). Catalysed by glucose-6-phosphate 1-dehydrogenase: zwf (FCL38_09400), zwf (FCL38_13875).
- beta-D-Glucose 6-phosphate <=> D-Glucono-1,5-lactone 6-phosphate. beta-D-Glucose 6-phosphate + NAD+ <=> D-Glucono-1,5-lactone 6-phosphate + NADH + H+ (R10907, EC 1.1.1.363). Catalysed by glucose-6-phosphate 1-dehydrogenase: zwf.
- alpha-D-Glucose 6-phosphate <=> beta-D-Fructose 6-phosphate (R02740, EC 5.3.1.9). Catalysed by glucose-6-phosphate isomerase: FCL38_13865.
- alpha-D-Glucose 6-phosphate <=> D-Fructose 6-phosphate (R13199, EC 5.3.1.9). Catalysed by glucose-6-phosphate isomerase: FCL38_13865.
- D-Glucose 1-phosphate <=> D-Glucose 6-phosphate (R08639, EC 5.4.2.2). Catalysed by phosphoglucomutase: FCL38_14975; phosphomannomutase / phosphoglucomutase: FCL38_16195.
- D-Glucose 6-phosphate <=> D-Glucose. ATP + D-Glucose <=> ADP + D-Glucose 6-phosphate (R00299, EC 2.7.1.2). Catalysed by glucokinase: FCL38_08310, FCL38_14945, FCL38_26470.
- D-Glucono-1,5-lactone <=> D-Gluconic acid. D-Glucono-1,5-lactone + H2O <=> D-Gluconic acid (R01519, EC 3.1.1.17). Catalysed by gluconolactonase: FCL38_29835.
- D-Gluconic acid <=> 6-Phospho-D-gluconate. ATP + D-Gluconic acid <=> ADP + 6-Phospho-D-gluconate (R01737, EC 2.7.1.12). Catalysed by gluconokinase: FCL38_02155, FCL38_18515.
- D-Glucose 6-phosphate <=> D-Fructose 6-phosphate (R00771, EC 5.3.1.9). Catalysed by glucose-6-phosphate isomerase: FCL38_13865.
- 1D-myo-Inositol 3-phosphate <=> myo-Inositol. 1D-myo-Inositol 3-phosphate + H2O <=> myo-Inositol + Orthophosphate (R01187, EC 3.1.3.25). Catalysed by myo-inositol-1(or 4)-monophosphatase: FCL38_29510.
- Starch <=> D-Glucose 1-phosphate. Starch + Orthophosphate <=> Amylose + D-Glucose 1-phosphate (R02111, EC 2.4.1.1). Catalysed by pullulanase: FCL38_14965.
- Starch <=> Maltose + Dextrin. Starch <=> Dextrin + Maltose (R02112, EC 3.2.1.1). Catalysed by alpha-amylase: FCL38_14970.
- Maltodextrin <=> Maltose. Maltodextrin + H2O <=> Maltose (R11262, EC 3.2.1.1). Catalysed by alpha-amylase: FCL38_14970.
- alpha,alpha-Trehalose <=> D-Glucose. alpha,alpha-Trehalose + Orthophosphate <=> D-Glucose + beta-D-Glucose 1-phosphate (R02727, EC 2.4.1.64). Catalysed by alpha,alpha-trehalose phosphorylase: FCL38_22030.
- L-Homoserine <=> O-Succinyl-L-homoserine. Succinyl-CoA + L-Homoserine <=> CoA + O-Succinyl-L-homoserine (R01777, EC 2.3.1.46). Catalysed by homoserine O-acetyltransferase/O-succinyltransferase: FCL38_24680.
- Succinate <=> Succinyl-CoA. ATP + Succinate + CoA <=> ADP + Orthophosphate + Succinyl-CoA (R00405, EC 6.2.1.5). Catalysed by succinyl-CoA synthetase alpha subunit: sucD (FCL38_17550); succinyl-CoA synthetase beta subunit: sucC (FCL38_17555).
- Succinate <=> Fumarate. Quinone + Succinate <=> Hydroquinone + Fumarate (R02164, EC 1.3.5.1). Catalysed by succinate dehydrogenase flavoprotein subunit: FCL38_01540, FCL38_12740; succinate dehydrogenase iron-sulfur subunit: FCL38_01535, FCL38_12735; succinate dehydrogenase cytochrome b subunit: sdhC (FCL38_01550), sdhC (FCL38_12750); succinate dehydrogenase membrane anchor subunit: sdhD (FCL38_01545), sdhD (FCL38_12745).
- Succinate <=> Succinyl-CoA. Succinyl-CoA + Acetate <=> Acetyl-CoA + Succinate (R10343, EC 2.8.3.18). Catalysed by succinyl-CoA:acetate CoA-transferase: FCL38_12815.
- L-Threonine <=> 2-Oxobutanoate. L-Threonine <=> 2-Oxobutanoate + Ammonia (R00996, EC 4.3.1.19). Catalysed by threonine dehydratase: FCL38_06390, ilvA.
- Links Echinenone and 3'-Hydroxyechinenone. Echinenone + 2 Reduced ferredoxin + H+ + Oxygen <=> 3'-Hydroxyechinenone + 2 Oxidized ferredoxin + H2O (R07561, EC 1.14.15.24). Catalysed by beta-carotene 3-hydroxylase: FCL38_23630.
- Links 3'-Hydroxyechinenone and Adonixanthin. 3'-Hydroxyechinenone + 2 Reduced ferredoxin + H+ + Oxygen <=> Adonixanthin + 2 Oxidized ferredoxin + H2O (R07569, EC 1.14.15.24). Catalysed by beta-carotene 3-hydroxylase: FCL38_23630.
- Echinenone <=> 3-Hydroxyechinenone. Echinenone + 2 Reduced ferredoxin + H+ + Oxygen <=> 3-Hydroxyechinenone + 2 Oxidized ferredoxin + H2O (R07562, EC 1.14.15.24). Catalysed by beta-carotene 3-hydroxylase: FCL38_23630.
- 3-Hydroxyechinenone <=> Adonixanthin. 3-Hydroxyechinenone + 2 Reduced ferredoxin + H+ + Oxygen <=> Adonixanthin + 2 Oxidized ferredoxin + H2O (R07570, EC 1.14.15.24). Catalysed by beta-carotene 3-hydroxylase: FCL38_23630.
- Zeaxanthin <=> Zeaxanthin diglucoside. Zeaxanthin + 2 UDP-glucose <=> Zeaxanthin diglucoside + 2 UDP (R07574, EC 2.4.1.276). Catalysed by zeaxanthin glucosyltransferase: FCL38_23650.
- Penicillin <=> 6-Aminopenicillanate. Penicillin + H2O <=> Carboxylate + 6-Aminopenicillanate (R02170, EC 3.5.1.11). Catalysed by penicillin G amidase: FCL38_09780.
- Penicillin <=> Penicilloic acid. Penicillin + H2O <=> Penicilloic acid (R06363, EC 3.5.2.6). Catalysed by beta-lactamase class A: bla (FCL38_02640).
- Fe-coproporphyrin III <=> Coproporphyrin III. Fe-coproporphyrin III + 2 H+ <=> Coproporphyrin III + Fe2+ (R11329, EC 4.99.1.9). Catalysed by protoporphyrin/coproporphyrin ferrochelatase: FCL38_17790.
- Aminofructose 6-phosphate <=> Iminoerythrose 4-phosphate. Aminofructose 6-phosphate + D-Ribose 5-phosphate <=> Iminoerythrose 4-phosphate + Sedoheptulose 7-phosphate (R06590, EC 2.2.1.1). Catalysed by transketolase: FCL38_07400, FCL38_07405, tkt.
- AMP <=> ADP. ATP + AMP <=> 2 ADP (R00127, EC 2.7.4.3). Catalysed by adenylate kinase: FCL38_28030.
- IMP <=> 1-(5'-Phosphoribosyl)-5-formamido-4-imidazolecarboxamide. IMP + H2O <=> 1-(5'-Phosphoribosyl)-5-formamido-4-imidazolecarboxamide (R01127, EC 3.5.4.10). Catalysed by phosphoribosylaminoimidazolecarboxamide formyltransferase / IMP cyclohydrolase: purH (FCL38_25030).
- IMP <=> Xanthosine 5'-phosphate. IMP + NAD+ + H2O <=> Xanthosine 5'-phosphate + NADH + H+ (R01130, EC 1.1.1.205). Catalysed by IMP dehydrogenase: guaB (FCL38_08590).
- Xanthosine 5'-phosphate <=> Xanthine. Xanthosine 5'-phosphate + Diphosphate <=> Xanthine + 5-Phospho-alpha-D-ribose 1-diphosphate (R02142, EC 2.4.2.8). Catalysed by hypoxanthine phosphoribosyltransferase: FCL38_21235.
- Xanthosine 5'-phosphate <=> Xanthosine. Xanthosine 5'-phosphate + H2O <=> Xanthosine + Orthophosphate (R02719, EC 3.1.3.5). Catalysed by 5'-nucleotidase: FCL38_25840; 5'/3'-nucleotidase: surE (FCL38_12620).
- Xanthosine <=> Xanthine. Xanthosine + Orthophosphate <=> Xanthine + alpha-D-Ribose 1-phosphate (R02297, EC 2.4.2.1). Catalysed by purine-nucleoside phosphorylase: xapA (FCL38_25905).
- L-Asparagine <=> L-Aspartate. L-Asparagine + H2O <=> L-Aspartate + Ammonia (R00485, EC 3.5.1.1). Catalysed by L-asparaginase: FCL38_19530; L-asparaginase / beta-aspartyl-peptidase: FCL38_06635.
- Sulfate <=> Adenylyl sulfate. ATP + Sulfate <=> Diphosphate + Adenylyl sulfate (R00529, EC 2.7.7.4). Catalysed by sulfate adenylyltransferase subunit 1: FCL38_28500; sulfate adenylyltransferase subunit 2: cysD (FCL38_28505).
- L-Asparagine <=> L-Aspartate. ATP + L-Aspartate + L-Glutamine + H2O <=> AMP + Diphosphate + L-Asparagine + L-Glutamate (R00578, EC 6.3.5.4). Catalysed by asparagine synthase (glutamine-hydrolysing): FCL38_21655, FCL38_21780.
- Ethanol <=> Acetaldehyde. Ethanol + NADP+ <=> Acetaldehyde + NADPH + H+ (R00746, EC 1.1.1.2). Catalysed by alcohol dehydrogenase (NADP+): FCL38_00890.
- Ethanol <=> Acetaldehyde. Ethanol + NAD+ <=> Acetaldehyde + NADH + H+ (R00754, EC 1.1.1.1). Catalysed by S-(hydroxymethyl)glutathione dehydrogenase / alcohol dehydrogenase: FCL38_19965, FCL38_25115.
- 5-Phosphoribosylamine <=> 5-Phospho-alpha-D-ribose 1-diphosphate. 5-Phosphoribosylamine + Diphosphate + L-Glutamate <=> L-Glutamine + 5-Phospho-alpha-D-ribose 1-diphosphate + H2O (R01072, EC 2.4.2.14). Catalysed by amidophosphoribosyltransferase: purF (FCL38_13260).
- L-Leucine <=> 4-Methyl-2-oxopentanoate. L-Leucine + 2-Oxoglutarate <=> 4-Methyl-2-oxopentanoate + L-Glutamate (R01090, EC 2.6.1.42). Catalysed by branched-chain amino acid aminotransferase: FCL38_10065.
- Butanoyl-CoA <=> Crotonoyl-CoA. Butanoyl-CoA + FAD <=> FADH2 + Crotonoyl-CoA (R01175, EC 1.3.8.1, 1.3.8.7). Catalysed by butyryl-CoA dehydrogenase: FCL38_19950; acyl-CoA dehydrogenase: FCL38_05695, FCL38_28090.
- alpha-D-Glucose <=> beta-D-Glucose (R01602, EC 5.1.3.3). Catalysed by aldose 1-epimerase: FCL38_09890, FCL38_10165, FCL38_17320.
- beta-D-Glucose <=> beta-D-Glucose 6-phosphate. ATP + beta-D-Glucose <=> ADP + beta-D-Glucose 6-phosphate (R01600, EC 2.7.1.2). Catalysed by glucokinase: FCL38_08310, FCL38_14945, FCL38_26470.
- Apo-[acyl-carrier protein] <=> Acyl-carrier protein. CoA + Apo-[acyl-carrier protein] <=> Adenosine 3',5'-bisphosphate + Acyl-carrier protein (R01625, EC 2.7.8.7). Catalysed by holo-[acyl-carrier protein] synthase: FCL38_11060.
- alpha-D-Glucose <=> alpha-D-Glucose 6-phosphate. ATP + alpha-D-Glucose <=> ADP + alpha-D-Glucose 6-phosphate (R01786, EC 2.7.1.2). Catalysed by glucokinase: FCL38_08310, FCL38_14945, FCL38_26470.
- Bilirubin beta-diglucuronide <=> D-Urobilinogen. Bilirubin beta-diglucuronide + 2 H2O + 3 Reduced acceptor <=> D-Urobilinogen + 2 D-Glucuronate + 3 Acceptor (R04979, EC 3.2.1.31). Catalysed by beta-glucuronidase: FCL38_03950, FCL38_17875.
- Prunasin <=> Mandelonitrile. Prunasin + H2O <=> Mandelonitrile + D-Glucose (R02558, EC 3.2.1.21). Catalysed by beta-glucosidase: FCL38_03405, FCL38_03525, FCL38_03575, FCL38_08325, FCL38_10135, FCL38_12190, FCL38_17870, FCL38_18180, FCL38_27855, FCL38_29125, FCL38_30240; beta-glucosidase: FCL38_04355, FCL38_10705, FCL38_14770, FCL38_18190, FCL38_30750.
- (R,R)-Butane-2,3-diol <=> (R)-Acetoin. (R,R)-Butane-2,3-diol + NAD+ <=> (R)-Acetoin + NADH + H+ (R02946, EC 1.1.1.4). Catalysed by (R,R)-butanediol dehydrogenase / meso-butanediol dehydrogenase / diacetyl reductase: FCL38_10735.
- Prunasin <=> Amygdalin. Prunasin + D-Glucose <=> Amygdalin + H2O (R02985, EC 3.2.1.21). Catalysed by beta-glucosidase: FCL38_03405, FCL38_03525, FCL38_03575, FCL38_08325, FCL38_10135, FCL38_12190, FCL38_17870, FCL38_18180, FCL38_27855, FCL38_29125, FCL38_30240; beta-glucosidase: FCL38_04355, FCL38_10705, FCL38_14770, FCL38_18190, FCL38_30750.
- (S)-2-Methylbutanoyl-CoA <=> 2-Methylbut-2-enoyl-CoA. (S)-2-Methylbutanoyl-CoA + Acceptor <=> 2-Methylbut-2-enoyl-CoA + Reduced acceptor (R03172, EC 1.3.8.1, 1.3.8.7). Catalysed by butyryl-CoA dehydrogenase: FCL38_19950; acyl-CoA dehydrogenase: FCL38_05695, FCL38_28090.
- (S,S)-Butane-2,3-diol <=> (S)-Acetoin. (S,S)-Butane-2,3-diol + NAD+ <=> (S)-Acetoin + NADH + H+ (R03707, EC 1.1.1.76). Catalysed by meso-butanediol dehydrogenase / (S,S)-butanediol dehydrogenase / diacetyl reductase: FCL38_10585.
- 5-Phosphoribosylamine <=> 5'-Phosphoribosylglycinamide. ATP + 5-Phosphoribosylamine + Glycine <=> ADP + Orthophosphate + 5'-Phosphoribosylglycinamide (R04144, EC 6.3.4.13). Catalysed by phosphoribosylamine---glycine ligase: purD (FCL38_15430).
- 5'-Phosphoribosylglycinamide <=> 5'-Phosphoribosyl-N-formylglycinamide. 10-Formyltetrahydrofolate + 5'-Phosphoribosylglycinamide <=> Tetrahydrofolate + 5'-Phosphoribosyl-N-formylglycinamide (R04325, EC 2.1.2.2). Catalysed by phosphoribosylglycinamide formyltransferase 1: FCL38_14640.
- 5'-Phosphoribosyl-N-formylglycinamide <=> 2-(Formamido)-N1-(5'-phosphoribosyl)acetamidine. ATP + 5'-Phosphoribosyl-N-formylglycinamide + L-Glutamine + H2O <=> ADP + Orthophosphate + 2-(Formamido)-N1-(5'-phosphoribosyl)acetamidine + L-Glutamate (R04463, EC 6.3.5.3). Catalysed by phosphoribosylformylglycinamidine synthase: purL (FCL38_06410).
- 2-(Formamido)-N1-(5'-phosphoribosyl)acetamidine <=> Aminoimidazole ribotide. ATP + 2-(Formamido)-N1-(5'-phosphoribosyl)acetamidine <=> ADP + Orthophosphate + Aminoimidazole ribotide (R04208, EC 6.3.3.1). Catalysed by phosphoribosylformylglycinamidine cyclo-ligase: purM (FCL38_17615).
- Aminoimidazole ribotide <=> 5-Carboxyamino-1-(5-phospho-D-ribosyl)imidazole. ATP + Aminoimidazole ribotide + HCO3- <=> ADP + Orthophosphate + 5-Carboxyamino-1-(5-phospho-D-ribosyl)imidazole (R07404, EC 6.3.4.18). Catalysed by 5-(carboxyamino)imidazole ribonucleotide synthase: FCL38_17470.
- 5-Carboxyamino-1-(5-phospho-D-ribosyl)imidazole <=> 1-(5-Phospho-D-ribosyl)-5-amino-4-imidazolecarboxylate (R07405, EC 5.4.99.18). Catalysed by 5-(carboxyamino)imidazole ribonucleotide mutase: purE (FCL38_17475).
- 1-(5-Phospho-D-ribosyl)-5-amino-4-imidazolecarboxylate <=> 1-(5'-Phosphoribosyl)-5-amino-4-(N-succinocarboxamide)-imidazole. ATP + 1-(5-Phospho-D-ribosyl)-5-amino-4-imidazolecarboxylate + L-Aspartate <=> ADP + Orthophosphate + 1-(5'-Phosphoribosyl)-5-amino-4-(N-succinocarboxamide)-imidazole (R04591, EC 6.3.2.6). Catalysed by phosphoribosylaminoimidazole-succinocarboxamide synthase: FCL38_17480.
- 1-(5'-Phosphoribosyl)-5-amino-4-(N-succinocarboxamide)-imidazole <=> 1-(5'-Phosphoribosyl)-5-amino-4-imidazolecarboxamide. 1-(5'-Phosphoribosyl)-5-amino-4-(N-succinocarboxamide)-imidazole <=> Fumarate + 1-(5'-Phosphoribosyl)-5-amino-4-imidazolecarboxamide (R04559, EC 4.3.2.2). Catalysed by adenylosuccinate lyase: purB (FCL38_18310).
- 1-(5'-Phosphoribosyl)-5-amino-4-imidazolecarboxamide <=> 1-(5'-Phosphoribosyl)-5-formamido-4-imidazolecarboxamide. 10-Formyltetrahydrofolate + 1-(5'-Phosphoribosyl)-5-amino-4-imidazolecarboxamide <=> Tetrahydrofolate + 1-(5'-Phosphoribosyl)-5-formamido-4-imidazolecarboxamide (R04560, EC 2.1.2.3). Catalysed by phosphoribosylaminoimidazolecarboxamide formyltransferase / IMP cyclohydrolase: purH.
- 2-Octaprenyl-6-methoxy-1,4-benzoquinone <=> 2-Octaprenyl-3-methyl-6-methoxy-1,4-benzoquinone. 2-Octaprenyl-6-methoxy-1,4-benzoquinone + S-Adenosyl-L-methionine <=> 2-Octaprenyl-3-methyl-6-methoxy-1,4-benzoquinone + S-Adenosyl-L-homocysteine (R04990). Catalysed by demethylmenaquinone methyltransferase / 2-methoxy-6-polyprenyl-1,4-benzoquinol methylase: ubiE.
- Ethanol <=> Acetaldehyde. Ethanol + 2 Ferricytochrome c <=> 2 Ferrocytochrome c + Acetaldehyde + 2 H+ (R05198, EC 1.1.2.8). Catalysed by alcohol dehydrogenase (cytochrome c): FCL38_01135.
- 2-Octaprenyl-3-methyl-5-hydroxy-6-methoxy-1,4-benzoquinone <=> Ubiquinone-8. 2-Octaprenyl-3-methyl-5-hydroxy-6-methoxy-1,4-benzoquinone + S-Adenosyl-L-methionine <=> Ubiquinone-8 + S-Adenosyl-L-homocysteine (R05614, EC 2.1.1.64). Catalysed by 2-polyprenyl-6-hydroxyphenyl methylase / 3-demethylubiquinone-9 3-methyltransferase: ubiG.
- meso-2,3-Butanediol <=> (S)-Acetoin. meso-2,3-Butanediol + NAD+ <=> (S)-Acetoin + NADH + H+ (R10504, EC 1.1.1.-). Catalysed by (R,R)-butanediol dehydrogenase / meso-butanediol dehydrogenase / diacetyl reductase: FCL38_10735.
- meso-2,3-Butanediol <=> (R)-Acetoin. meso-2,3-Butanediol + NAD+ <=> (R)-Acetoin + NADH + H+ (R10505, EC 1.1.1.-). Catalysed by meso-butanediol dehydrogenase / (S,S)-butanediol dehydrogenase / diacetyl reductase: FCL38_10585.
- UDP-glucose <=> D-Glucose 1-phosphate. UTP + D-Glucose 1-phosphate <=> Diphosphate + UDP-glucose (R00289, EC 2.7.7.9). Catalysed by UTP--glucose-1-phosphate uridylyltransferase: galU (FCL38_08835).
- D-Fructose <=> D-Fructose 6-phosphate. ATP + D-Fructose <=> ADP + D-Fructose 6-phosphate (R00760, EC 2.7.1.4). Catalysed by fructokinase: FCL38_00790, FCL38_08005, FCL38_08275, FCL38_12210, FCL38_18300.
- Sucrose <=> D-Fructose. Sucrose + H2O <=> D-Fructose + D-Glucose (R00801, EC 3.2.1.20, 3.2.1.26). Catalysed by alpha-glucosidase: FCL38_09865, FCL38_14950; beta-fructofuranosidase: FCL38_08020.
- Prephytoene diphosphate <=> all-trans-Phytoene + Diphosphate (R07270, EC 2.5.1.32). Catalysed by 15-cis-phytoene synthase: hpnD, FCL38_23635.
- Enzyme N6-(dihydrolipoyl)lysine + NAD+ <=> Enzyme N6-(lipoyl)lysine + NADH + H+ (R07618, EC 1.8.1.4). Catalysed by dihydrolipoyl dehydrogenase: lpdA, FCL38_19690.

## Other genes on the map
- plsX (FCL38_11150): phosphate acyltransferase PlsX [K03621; EC 2.3.1.274]

## Modules complete in this genome
- Valine/isoleucine biosynthesis, pyruvate => valine / 2-oxobutanoate => isoleucine (M00019)
- Cysteine biosynthesis, serine => cysteine (M00021)
- Shikimate pathway, phosphoenolpyruvate + erythrose-4P => chorismate (M00022)
- Tryptophan biosynthesis, chorismate => tryptophan (M00023)
- Phenylalanine biosynthesis, chorismate => phenylpyruvate => phenylalanine (M00024)
- Riboflavin biosynthesis, plants and bacteria, GTP => riboflavin/FMN/FAD (M00125)
- Histidine biosynthesis, PRPP => histidine (M00026)
- Glyoxylate cycle (M00012)
- Ubiquinone biosynthesis, prokaryotes, chorismate (+ polyprenyl-PP) => ubiquinol (M00117)
- Threonine biosynthesis, aspartate => homoserine => threonine (M00018)
- Heme biosynthesis, plants and bacteria, glutamate => heme (M00121)
- Lycopene biosynthesis, geranylgeranyl-PP => lycopene (M00097)
- Leucine biosynthesis, 2-oxoisovalerate => 2-oxoisocaproate (M00432)
- dTDP-L-Rha biosynthesis, Glc-1P => dTDP-L-Rha (M00793)
- Zeaxanthin biosynthesis, lycopene => beta-carotene => zeaxanthin (M01045)
